One subsystem of AGORA2 Enterococcus faecium HF50203, a genome-scale metabolic model of Enterococcus faecium HF50203, version 2.01: 57 reactions and 31 genes.

reaction | equation | compartment | EC | gene rule | PMID
Adenylate Kinase | AMP + ATP <=> 2 ADP | cytosol | 2.7.4.3 | 1157483.3.87_17.peg | -
Adentylate Kinase (GTP) | AMP + GTP <=> ADP + GDP | cytosol | 2.7.4.10, 2.7.4.4 | 1157483.3.87_17.peg | -
Adenylate Cyclase | ATP => 3,5-cyclic AMP(1-) + Diphosphate | cytosol | 4.6.1.1 | SS9_RS05885 or SS9_RS05885 | -
ADPribose Diphosphatase | ADPribose + H2O => AMP + 2 H+ + alpha-D-Ribose 5-phosphate | cytosol | 3.6.1.13 | SS9_RS14790 | -
3, 5-Bisphosphate Nucleotidase | H2O + adenosine 3,5-bismonophosphate(4-) => AMP + phosphate | cytosol | 3.1.3.7, 3.1.3.97 | - | -
ATPcytidine 5-Phosphotransferase | ATP + Cytidine => ADP + CMP + H+ | cytosol | 2.7.1.213, 2.7.1.48 | SS9_RS04100 | -
cytidine kinase (GTP) | Cytidine + GTP => CMP + GDP + H+ | cytosol | 2.7.1.213, 2.7.1.48 | SS9_RS04100 | -
Cytidylate Kinase (CMP) | ATP + CMP <=> ADP + CDP | cytosol | 2.7.4.14, 2.7.4.25 | SS9_RS09565 | -
adenylate kinase (CTP) | AMP + CTP <=> ADP + CDP | cytosol | - | 1157483.3.87_17.peg | -
Nucleoside-Diphosphate Kinase (ATP:CDP) | ATP + CDP <=> ADP + CTP | cytosol | 2.7.4.6 | SS9_RS14375 | -
ribonucleoside-triphosphate reductase (CTP) | CTP + Reduced thioredoxin => dCTP + H2O + Oxidized thioredoxin | cytosol | 1.17.4.2 | SS9_RS07345 | -
adenylate kinase (dCTP) | AMP + dCTP <=> ADP + dCDP | cytosol | - | 1157483.3.87_17.peg | -
Cytidylate Kinase (dCMP) | ATP + dCMP <=> ADP + dCDP | cytosol | 2.7.4.13, 2.7.4.14, 2.7.4.25 | SS9_RS09565 | -
Nucleoside-Diphosphate Kinase (ATP:dCDP) | ATP + dCDP <=> ADP + dCTP | cytosol | 2.7.4.6 | SS9_RS14375 | -
Ribonucleoside-Diphosphate Reductase (CDP) | CDP + Reduced thioredoxin => dCDP + H2O + Oxidized thioredoxin | cytosol | 1.17.4.1 | SS9_RS06085 and SS9_RS14285 and SS9_RS06080 | -
Deoxyadenosine Kinase | ATP + 2-deoxyadenosine => ADP + dAMP(2-) + H+ | cytosol | 2.7.1.145, 2.7.1.74, 2.7.1.76 | (SS9_RS04295 or SS9_RS05225 or SS9_RS14415) and (SS9_RS05225 or SS9_RS14415 or SS9_RS04295) | -
ATP:AMP Phosphotransferase Ec:2.7.4.11 | ATP + dAMP(2-) <=> ADP + dADP | cytosol | 2.7.4.11 | SS9_RS03675 | -
adenylate kinase (dATP) | AMP + dATP <=> ADP + dADP | cytosol | - | 1157483.3.87_17.peg | -
guanylate kinase (GMPdATP) | dATP + GMP <=> dADP + GDP | cytosol | 2.7.4.8 | SS9_RS15275 or SS9_RS11045 | -
Nucleoside-Diphosphate Kinase (ATP:dADP) | ATP + dADP <=> ADP + dATP | cytosol | 2.7.4.6 | SS9_RS14375 | -
Deoxyuridine Kinase (ATP:Deoxyuridine) | ATP + Deoxyuridine => ADP + dUMP + H+ | cytosol | 2.7.1.145, 2.7.1.21 | SS9_RS06515 | -
Thymidylate Synthase | dUMP + 5,10-Methylenetetrahydrofolate => 7,8-Dihydrofolate + dTMP | cytosol | 2.1.1.45 | 1157483.3.1283_20.peg | -
DTMP Kinase | ATP + dTMP => ADP + dTDP | cytosol | 2.7.4.12, 2.7.4.13, 2.7.4.9 | SS9_RS07305 | -
adenylate kinase (dTTP) | AMP + dTTP <=> ADP + dTDP | cytosol | - | 1157483.3.87_17.peg | -
Nucleoside-Diphosphate Kinase (ATP:dTDP) | ATP + dTDP <=> ADP + dTTP | cytosol | 2.7.4.6 | SS9_RS14375 | -
Deoxyuridine Phosphorylase | Deoxyuridine + phosphate <=> 2-Deoxy-D-ribose 1-phosphate + uracil | cytosol | 2.4.2.1, 2.4.2.2, 2.4.2.3, 2.4.2.4 | (SS9_RS03525 or SS9_RS03520) or SS9_RS03480 | -
Nucleoside-Diphosphate Kinase (ATP:GDP) | ATP + GDP <=> ADP + GTP | cytosol | 2.7.4.6 | SS9_RS14375 | -
Nucleoside-Diphosphate Kinase (ATP:UDP) | ATP + UDP <=> ADP + UTP | cytosol | 2.7.4.6 | 1157483.3.2291_16.peg | -
CTP Synthase (NH3) | ATP + Ammonium + UTP => ADP + CTP + 2 H+ + phosphate | cytosol | 6.3.4.2 | SS9_RS07185 | -
UTPcytidine 5-phosphotransferase | Cytidine + UTP => CMP + H+ + UDP | cytosol | 2.7.1.48 | SS9_RS04100 | -
ribonucleoside-triphosphate reductase (UTP) | Reduced thioredoxin + UTP => dUTP + H2O + Oxidized thioredoxin | cytosol | 1.17.4.2 | SS9_RS07345 | -
adenylate kinase (dUTP) | AMP + dUTP <=> ADP + dUDP | cytosol | - | 1157483.3.87_17.peg | -
Nucleoside-Diphosphate Kinase (ATP:dUDP) | ATP + dUDP <=> ADP + dUTP | cytosol | 2.7.4.6 | SS9_RS14375 | -
Uridine triphosphate:AMP phosphotransferase | AMP + UTP <=> ADP + UDP | cytosol | 2.7.4.10 | 1157483.3.87_17.peg | -
Purine-Nucleoside Phosphorylase (Adenosine) | Adenosine + phosphate <=> Adenine + alpha-D-Ribose 1-phosphate | cytosol | 2.4.2.1 | SS9_RS03520 or SS9_RS03525 | -
adenine deaminase | Adenine + H2O + H+ => Hypoxanthine + Ammonium | cytosol | 3.5.4.2 | SS9_RS05695 | -
Purine-Nucleoside Phosphorylase (Xanthosine) | phosphate + xanthosine <=> alpha-D-Ribose 1-phosphate + Xanthine | cytosol | 2.4.2.-, 2.4.2.1 | SS9_RS03520 or SS9_RS03525 | -
Ribonucleoside-Diphosphate Reductase (ADP) | ADP + Reduced thioredoxin => dADP + H2O + Oxidized thioredoxin | cytosol | 1.17.4.1 | SS9_RS06085 and SS9_RS14285 and SS9_RS06080 | -
Ribonucleoside-Diphosphate Reductase (GDP) | GDP + Reduced thioredoxin => dGDP + H2O + Oxidized thioredoxin | cytosol | 1.17.4.1 | SS9_RS06085 and SS9_RS14285 and SS9_RS06080 | -
adenylate kinase (dGTP) | AMP + dGTP <=> ADP + dGDP | cytosol | - | 1157483.3.87_17.peg | -
Deoxyguanylate Kinase (dGMP:ATP) | ATP + dGMP <=> ADP + dGDP | cytosol | 2.7.4.12, 2.7.4.13, 2.7.4.8 | SS9_RS11045 or SS9_RS15275 | -
Nucleoside-Diphosphate Kinase (ATP:dGDP) | ATP + dGDP <=> ADP + dGTP | cytosol | 2.7.4.6 | SS9_RS14375 | -
Nucleoside triphosphate tripolyhydrolase | dGTP + H2O => Deoxyguanosine + triphosphate(5-) | cytosol | 3.1.5.1 | SS9_RS13800 | -
ATP:Deoxyguanosine 5-Phosphotransferase | ATP + Deoxyguanosine => ADP + dGMP + H+ | cytosol | 2.7.1.113 | (SS9_RS04295 or SS9_RS05225 or SS9_RS14415) and (SS9_RS04295 or SS9_RS14415 or SS9_RS05225) | -
adenylate kinase (Inorganic triphosphate) | AMP + triphosphate(5-) <=> ADP + Diphosphate | cytosol | 2.7.4.3 | SS9_RS03675 | -
Ribonucleoside-Diphosphate Reductase (UDP) | Reduced thioredoxin + UDP => dUDP + H2O + Oxidized thioredoxin | cytosol | 1.17.4.1 | SS9_RS06080 and SS9_RS06085 and SS9_RS14285 | -
ribonucleoside-triphosphate reductase (ATP) | ATP + Reduced thioredoxin => dATP + H2O + Oxidized thioredoxin | cytosol | 1.17.4.2 | SS9_RS07345 | -
ribonucleoside-triphosphate reductase (GTP) | GTP + Reduced thioredoxin => dGTP + H2O + Oxidized thioredoxin | cytosol | 1.17.4.2 | SS9_RS07345 | -
Thymidine Kinase (ATP:Thymidine) | ATP + Thymidine => ADP + dTMP + H+ | cytosol | 2.7.1.145, 2.7.1.21 | SS9_RS06515 | -
uridylate kinase (UMP) | ATP + UMP => ADP + UDP | cytosol | 2.7.4.22 | 1157483.3.1853_15.peg | -
Adenylosuccinate Synthase | L-aspartate + GTP + IMP => N6-(1,2-Dicarboxyethyl)-AMP + GDP + 2 H+ + phosphate | cytosol | 6.3.4.4 | 1157483.3.30.peg | -
ITPcytidine 5-phosphotransferase | Cytidine + ITP(3-) => CMP + H+ + IDP(3-) | cytosol | 2.7.4.14 | SS9_RS09565 | -
Nucleoside-Diphosphate Kinase (ATP:IDP) | ATP + IDP(3-) <=> ADP + ITP(3-) | cytosol | 2.7.4.6 | SS9_RS14375 | -
Guanylate Kinase (GMP:ATP) | ATP + GMP <=> ADP + GDP | cytosol | 2.7.4.8 | SS9_RS15275 or SS9_RS11045 | -
GMP Reductase | GMP + 2 H+ + NADPH => IMP + NADP+ + Ammonium | cytosol | 1.7.1.7 | 1157483.3.1381.peg | -
IMP Dehydrogenase | H2O + IMP + NAD+ => H+ + NADH + Xanthosine 5-phosphate | cytosol | 1.1.1.205 | 1157483.3.43_19.peg | -
GMP Synthase | ATP + L-glutamine + H2O + Xanthosine 5-phosphate => AMP + L-glutamate + GMP + 2 H+ + Diphosphate | cytosol | 6.3.5.2 | 1157483.3.4_17.peg | -

Subsystem: Nucleotide interconversion